Cardiolipin Biosynthesis CL(8:0/10:0/a-17:0/i-19:0) (SMP0228323)

Organism: Homo sapiens
Category: Metabolite Pathway / Metabolic

Description
Cardiolipin (CL) is an important component of the inner mitochondrial membrane where it constitutes about 20% of the total lipid composition. It is essential for the optimal function of numerous enzymes that are involved in mitochondrial energy metabolism (Wikipedia). Cardiolipin biosynthesis occurs mainly in the mitochondria, but there also exists an alternative synthesis route for CDP-diacylglycerol that takes place in the endoplasmic reticulum. This second route may supplement this pathway. All membrane-localized enzymes are coloured dark green in the image. First, dihydroxyacetone phosphate (or glycerone phosphate) from glycolysis is used by the cytosolic enzyme glycerol-3-phosphate dehydrogenase [NAD(+)] to synthesize sn-glycerol 3-phosphate. Second, the mitochondrial outer membrane enzyme glycerol-3-phosphate acyltransferase esterifies an acyl-group to the sn-1 position of sn-glycerol 3-phosphate to form 1-acyl-sn-glycerol 3-phosphate (lysophosphatidic acid or LPA). Third, the enzyme 1-acyl-sn-glycerol-3-phosphate acyltransferase converts LPA into phosphatidic acid (PA or 1,2-diacyl-sn-glycerol 3-phosphate) by esterifying an acyl-group to the sn-2 position of the glycerol backbone. PA is then transferred to the inner mitochondrial membrane to continue cardiolipin synthesis. Fourth, magnesium-dependent phosphatidate cytidylyltransferase catalyzes the conversion of PA into CDP-diacylglycerol. Fifth, CDP-diacylglycerol--glycerol-3-phosphate 3-phosphatidyltransferase synthesizes phosphatidylglycerophosphate (PGP). Sixth, phosphatidylglycerophosphatase and protein-tyrosine phosphatase dephosphorylates PGP to form phosphatidylglycerol (PG). Last, cardiolipin synthase catalyzes the synthesis of cardiolipin by transferring a phosphatidyl group from a second CDP-diacylglycerol to PG. It requires a divalent metal cation cofactor.

Reactions among these elements
1. Dihydroxyacetone phosphate + NADH => Glycerol 3-phosphate + NAD; catalyst: Glycerol-3-phosphate dehydrogenase [NAD(+)], cytoplasmic (GPD1)
2. Octanoyl-CoA + Glycerol 3-phosphate => Coenzyme A + LysoPA(8:0/0:0); catalyst: Glycerol-3-phosphate acyltransferase (GPAM)

Proteins
Glycerol-3-phosphate dehydrogenase [NAD(+)], cytoplasmic (GPD1, P21695); 1-Acyl-sn-glycerol-3-phosphate acyltransferase epsilon (AGPAT5, Q9NUQ2); Phosphatidate cytidylyltransferase 2 (CDS2, O95674); CDP-diacylglycerol--glycerol-3-phosphate 3-phosphatidyltransferase, mitochondrial (PGS1, Q32NB8); Phosphatidylglycerophosphatase and protein-tyrosine phosphatase 1 (PTPMT1, Q8WUK0); Cardiolipin synthase (CRLS1, Q9UJA2); Glycerol-3-phosphate acyltransferase

Genes in the diagram
GPAM

Metabolites
CDP-DG(a-17:0/i-19:0); Coenzyme A; Cytidine monophosphate; Cytidine triphosphate; Decanoyl-CoA; Dihydroxyacetone phosphate; Glycerol 3-phosphate; Hydrogen Ion; LysoPA(8:0/0:0); NAD; NADH; Octanoyl-CoA; PA(8:0/10:0); PG(16:0/16:0); Phosphate; Pyrophosphate; Water

References
PMID 16678169, PMID 21173190, PMID 22409430, PMID 18238778, PMID 16460752, PMID 24549054, PMID 7772607, PMID 14702039, PMID 17974005